A KEGG organism pathway
Organism: Mycobacteroides abscessus subsp. massiliense GO 06 (Prokaryotes > Bacteria > Actinomycetota > Mycobacteroides)
Genes are placed on KEGG's reference pathway by orthology. The organism may not use every step.

[Genes]
MYCMA_2139: DNA-directed RNA polymerase subunit beta [K03043; EC 2.7.7.6]
MYCMA_2138: DNA-directed RNA polymerase subunit beta' [K03046; EC 2.7.7.6]
MYCMA_2076: DNA-directed RNA polymerase subunit alpha [K03040; EC 2.7.7.6]
MYCMA_1553: DNA-directed RNA polymerase subunit omega [K03060; EC 2.7.7.6]

This pathway is RNA polymerase - Mycobacteroides abscessus subsp. massiliense GO 06.
KEGG pathway mmv03020
Class: Genetic Information Processing > Transcription
